One subsystem of Model Exported from COBRA Toolbox (emilpaulitz/PCM), a genome-scale metabolic model of an organism or community that the file does not name: 5926 reactions and 125 genes (part 68 of 225).

2295. photosystem II, EC 1.10.3.9
   2 H2O, water [chloroplast] + 4 H+, proton [chloroplast] + 4 Photon [chloroplast] + 2 Plastoquinone-9 [chloroplast] + 0.00847227 prot_G00024 [chloroplast] + 0.00585607 prot_G00137 [chloroplast] + 0.00852701 prot_G00232 [chloroplast] + 0.0043989 prot_G00284 [chloroplast] + 0.00411388 prot_G00503 [chloroplast] + 0.00354605 prot_G00579 [chloroplast] + 0.00334461 prot_G00816 [chloroplast] + 0.00747528 prot_G01199 [chloroplast] + 0.0106338 prot_G01365 [chloroplast] + 0.0170967 prot_G01601 [chloroplast] + 0.0118793 prot_G01706 [chloroplast] + 0.0033811 prot_G01765 [chloroplast] + 0.014829 prot_G01779 [chloroplast] + 0.0144323 prot_P56761 [chloroplast] + 0.00342562 prot_P56779 [chloroplast] + 0.00150243 prot_P56781 [chloroplast] + 0.0025454 prot_P56782 [chloroplast] + 0.00239724 prot_P56790 [chloroplast] + 0.00163125 prot_P60129 [chloroplast] + 0.00139477 prot_P61839 [chloroplast] + 0.00161446 prot_P62095 [chloroplast] + 0.00152104 prot_P62100 [chloroplast] + 0.00138054 prot_P62109 [chloroplast] + 0.00172321 prot_P62113 [chloroplast] -> O2, oxygen [chloroplast] + 4 H+, proton [thylakoidLumen] + 2 Plastoquinol-9 [chloroplast]
   Genes: ATTanz_1_CG10190 and ATTanz_1_CG10430 and ATTanz_1_CG11030 and ATTanz_1_CG11360 and ATTanz_1_1G15490 and ATTanz_1_1G42390 and ATTanz_1_1G59910 and ATTanz_1_1G70640 and ATTanz_1_2G14190 and ATTanz_1_2G29960 and ATTanz_1_3G30260 and ATTanz_1_4G14150 and ATTanz_1_5G66040 and AtCg00070 and AtCg00080 and AtCg00220 and AtCg00270 and AtCg00300 and AtCg00550 and AtCg00560 and AtCg00570 and AtCg00580 and AtCg00690 and AtCg00700
   KEGG R09503; MetaNetX MNXR112923

2296. photosystem II, EC 1.10.3.9
   2 H2O, water [chloroplast] + 4 H+, proton [chloroplast] + 4 Photon [chloroplast] + 2 Plastoquinone-9 [chloroplast] + 0.00847227 prot_G00024 [chloroplast] + 0.00585607 prot_G00137 [chloroplast] + 0.00852701 prot_G00232 [chloroplast] + 0.0043989 prot_G00284 [chloroplast] + 0.00411388 prot_G00503 [chloroplast] + 0.00354605 prot_G00579 [chloroplast] + 0.00334461 prot_G00816 [chloroplast] + 0.00747528 prot_G01199 [chloroplast] + 0.0106338 prot_G01365 [chloroplast] + 0.0033811 prot_G01568 [chloroplast] + 0.0118793 prot_G01706 [chloroplast] + 0.0170967 prot_G01731 [chloroplast] + 0.014829 prot_G01779 [chloroplast] + 0.0144323 prot_P56761 [chloroplast] + 0.00342562 prot_P56779 [chloroplast] + 0.00150243 prot_P56781 [chloroplast] + 0.0025454 prot_P56782 [chloroplast] + 0.00239724 prot_P56790 [chloroplast] + 0.00163125 prot_P60129 [chloroplast] + 0.00139477 prot_P61839 [chloroplast] + 0.00161446 prot_P62095 [chloroplast] + 0.00152104 prot_P62100 [chloroplast] + 0.00138054 prot_P62109 [chloroplast] + 0.00172321 prot_P62113 [chloroplast] -> O2, oxygen [chloroplast] + 4 H+, proton [thylakoidLumen] + 2 Plastoquinol-9 [chloroplast]
   Genes: ATTanz_1_CG10190 and ATTanz_1_CG10430 and ATTanz_1_CG10940 and ATTanz_1_CG11450 and ATTanz_1_1G15490 and ATTanz_1_1G42390 and ATTanz_1_1G59910 and ATTanz_1_1G70640 and ATTanz_1_2G14190 and ATTanz_1_2G29960 and ATTanz_1_3G30260 and ATTanz_1_4G14150 and ATTanz_1_5G66040 and AtCg00070 and AtCg00080 and AtCg00220 and AtCg00270 and AtCg00300 and AtCg00550 and AtCg00560 and AtCg00570 and AtCg00580 and AtCg00690 and AtCg00700
   KEGG R09503; MetaNetX MNXR112923

2297. photosystem II, EC 1.10.3.9
   2 H2O, water [chloroplast] + 4 H+, proton [chloroplast] + 4 Photon [chloroplast] + 2 Plastoquinone-9 [chloroplast] + 0.00847227 prot_G00024 [chloroplast] + 0.00585607 prot_G00137 [chloroplast] + 0.00852701 prot_G00232 [chloroplast] + 0.0043989 prot_G00284 [chloroplast] + 0.00411388 prot_G00503 [chloroplast] + 0.00354605 prot_G00579 [chloroplast] + 0.00334461 prot_G00816 [chloroplast] + 0.00747528 prot_G01199 [chloroplast] + 0.0106338 prot_G01365 [chloroplast] + 0.0170967 prot_G01639 [chloroplast] + 0.0118793 prot_G01706 [chloroplast] + 0.0033811 prot_G01722 [chloroplast] + 0.014829 prot_G01779 [chloroplast] + 0.0144323 prot_P56761 [chloroplast] + 0.00342562 prot_P56779 [chloroplast] + 0.00150243 prot_P56781 [chloroplast] + 0.0025454 prot_P56782 [chloroplast] + 0.00239724 prot_P56790 [chloroplast] + 0.00163125 prot_P60129 [chloroplast] + 0.00139477 prot_P61839 [chloroplast] + 0.00161446 prot_P62095 [chloroplast] + 0.00152104 prot_P62100 [chloroplast] + 0.00138054 prot_P62109 [chloroplast] + 0.00172321 prot_P62113 [chloroplast] -> O2, oxygen [chloroplast] + 4 H+, proton [thylakoidLumen] + 2 Plastoquinol-9 [chloroplast]
   Genes: ATTanz_1_CG10190 and ATTanz_1_CG10430 and ATTanz_1_CG10930 and ATTanz_1_CG11460 and ATTanz_1_1G15490 and ATTanz_1_1G42390 and ATTanz_1_1G59910 and ATTanz_1_1G70640 and ATTanz_1_2G14190 and ATTanz_1_2G29960 and ATTanz_1_3G30260 and ATTanz_1_4G14150 and ATTanz_1_5G66040 and AtCg00070 and AtCg00080 and AtCg00220 and AtCg00270 and AtCg00300 and AtCg00550 and AtCg00560 and AtCg00570 and AtCg00580 and AtCg00690 and AtCg00700
   KEGG R09503; MetaNetX MNXR112923

2298. photosystem II, EC 1.10.3.9
   2 H2O, water [chloroplast] + 4 H+, proton [chloroplast] + 4 Photon [chloroplast] + 2 Plastoquinone-9 [chloroplast] + 0.00847227 prot_G00024 [chloroplast] + 0.00585607 prot_G00137 [chloroplast] + 0.00852701 prot_G00232 [chloroplast] + 0.0043989 prot_G00284 [chloroplast] + 0.00411388 prot_G00503 [chloroplast] + 0.00354605 prot_G00579 [chloroplast] + 0.00334461 prot_G00816 [chloroplast] + 0.00747528 prot_G01199 [chloroplast] + 0.0106338 prot_G01365 [chloroplast] + 0.0118793 prot_G01575 [chloroplast] + 0.0266649 prot_G01696 [chloroplast] + 0.0170967 prot_G01717 [chloroplast] + 0.0033811 prot_G01740 [chloroplast] + 0.0144323 prot_P56761 [chloroplast] + 0.00342562 prot_P56779 [chloroplast] + 0.00150243 prot_P56781 [chloroplast] + 0.0025454 prot_P56782 [chloroplast] + 0.00239724 prot_P56790 [chloroplast] + 0.00163125 prot_P60129 [chloroplast] + 0.00139477 prot_P61839 [chloroplast] + 0.00161446 prot_P62095 [chloroplast] + 0.00152104 prot_P62100 [chloroplast] + 0.00138054 prot_P62109 [chloroplast] + 0.00172321 prot_P62113 [chloroplast] -> O2, oxygen [chloroplast] + 4 H+, proton [thylakoidLumen] + 2 Plastoquinol-9 [chloroplast]
   Genes: ATTanz_1_CG10110 and ATTanz_1_CG10590 and ATTanz_1_CG11150 and ATTanz_1_CG11160 and ATTanz_1_1G15490 and ATTanz_1_1G42390 and ATTanz_1_1G59910 and ATTanz_1_1G70640 and ATTanz_1_2G14190 and ATTanz_1_2G29960 and ATTanz_1_3G30260 and ATTanz_1_4G14150 and ATTanz_1_5G66040 and AtCg00070 and AtCg00080 and AtCg00220 and AtCg00270 and AtCg00300 and AtCg00550 and AtCg00560 and AtCg00570 and AtCg00580 and AtCg00690 and AtCg00700
   KEGG R09503; MetaNetX MNXR112923

2299. photosystem II, EC 1.10.3.9
   2 H2O, water [chloroplast] + 4 H+, proton [chloroplast] + 4 Photon [chloroplast] + 2 Plastoquinone-9 [chloroplast] + 0.00847227 prot_G00024 [chloroplast] + 0.00585607 prot_G00137 [chloroplast] + 0.00852701 prot_G00232 [chloroplast] + 0.0043989 prot_G00284 [chloroplast] + 0.00411388 prot_G00503 [chloroplast] + 0.00354605 prot_G00579 [chloroplast] + 0.00334461 prot_G00816 [chloroplast] + 0.00747528 prot_G01199 [chloroplast] + 0.0106338 prot_G01365 [chloroplast] + 0.0266649 prot_G01619 [chloroplast] + 0.0118793 prot_G01706 [chloroplast] + 0.0170967 prot_G01717 [chloroplast] + 0.0033811 prot_G01740 [chloroplast] + 0.0144323 prot_P56761 [chloroplast] + 0.00342562 prot_P56779 [chloroplast] + 0.00150243 prot_P56781 [chloroplast] + 0.0025454 prot_P56782 [chloroplast] + 0.00239724 prot_P56790 [chloroplast] + 0.00163125 prot_P60129 [chloroplast] + 0.00139477 prot_P61839 [chloroplast] + 0.00161446 prot_P62095 [chloroplast] + 0.00152104 prot_P62100 [chloroplast] + 0.00138054 prot_P62109 [chloroplast] + 0.00172321 prot_P62113 [chloroplast] -> O2, oxygen [chloroplast] + 4 H+, proton [thylakoidLumen] + 2 Plastoquinol-9 [chloroplast]
   Genes: ATTanz_1_CG10190 and ATTanz_1_CG10500 and ATTanz_1_CG11150 and ATTanz_1_CG11160 and ATTanz_1_1G15490 and ATTanz_1_1G42390 and ATTanz_1_1G59910 and ATTanz_1_1G70640 and ATTanz_1_2G14190 and ATTanz_1_2G29960 and ATTanz_1_3G30260 and ATTanz_1_4G14150 and ATTanz_1_5G66040 and AtCg00070 and AtCg00080 and AtCg00220 and AtCg00270 and AtCg00300 and AtCg00550 and AtCg00560 and AtCg00570 and AtCg00580 and AtCg00690 and AtCg00700
   KEGG R09503; MetaNetX MNXR112923

2300. photosystem II, EC 1.10.3.9
   2 H2O, water [chloroplast] + 4 H+, proton [chloroplast] + 4 Photon [chloroplast] + 2 Plastoquinone-9 [chloroplast] + 0.00847227 prot_G00024 [chloroplast] + 0.00585607 prot_G00137 [chloroplast] + 0.00852701 prot_G00232 [chloroplast] + 0.0043989 prot_G00284 [chloroplast] + 0.00411388 prot_G00503 [chloroplast] + 0.00354605 prot_G00579 [chloroplast] + 0.00334461 prot_G00816 [chloroplast] + 0.00747528 prot_G01199 [chloroplast] + 0.0106338 prot_G01365 [chloroplast] + 0.0118793 prot_G01575 [chloroplast] + 0.0162694 prot_G01576 [chloroplast] + 0.0033811 prot_G01684 [chloroplast] + 0.0266649 prot_G01696 [chloroplast] + 0.0144323 prot_P56761 [chloroplast] + 0.00342562 prot_P56779 [chloroplast] + 0.00150243 prot_P56781 [chloroplast] + 0.0025454 prot_P56782 [chloroplast] + 0.00239724 prot_P56790 [chloroplast] + 0.00163125 prot_P60129 [chloroplast] + 0.00139477 prot_P61839 [chloroplast] + 0.00161446 prot_P62095 [chloroplast] + 0.00152104 prot_P62100 [chloroplast] + 0.00138054 prot_P62109 [chloroplast] + 0.00172321 prot_P62113 [chloroplast] -> O2, oxygen [chloroplast] + 4 H+, proton [thylakoidLumen] + 2 Plastoquinol-9 [chloroplast]
   Genes: ATTanz_1_CG10110 and ATTanz_1_CG10590 and ATTanz_1_CG10730 and ATTanz_1_CG11570 and ATTanz_1_1G15490 and ATTanz_1_1G42390 and ATTanz_1_1G59910 and ATTanz_1_1G70640 and ATTanz_1_2G14190 and ATTanz_1_2G29960 and ATTanz_1_3G30260 and ATTanz_1_4G14150 and ATTanz_1_5G66040 and AtCg00070 and AtCg00080 and AtCg00220 and AtCg00270 and AtCg00300 and AtCg00550 and AtCg00560 and AtCg00570 and AtCg00580 and AtCg00690 and AtCg00700
   KEGG R09503; MetaNetX MNXR112923

2301. photosystem II, EC 1.10.3.9
   2 H2O, water [chloroplast] + 4 H+, proton [chloroplast] + 4 Photon [chloroplast] + 2 Plastoquinone-9 [chloroplast] + 0.00847227 prot_G00024 [chloroplast] + 0.00585607 prot_G00137 [chloroplast] + 0.00852701 prot_G00232 [chloroplast] + 0.0043989 prot_G00284 [chloroplast] + 0.00411388 prot_G00503 [chloroplast] + 0.00354605 prot_G00579 [chloroplast] + 0.00334461 prot_G00816 [chloroplast] + 0.00721216 prot_G01079 [chloroplast] + 0.0106338 prot_G01365 [chloroplast] + 0.0106965 prot_G01588 [chloroplast] + 0.0033811 prot_G01684 [chloroplast] + 0.0266649 prot_G01698 [chloroplast] + 0.0170967 prot_G01731 [chloroplast] + 0.0144323 prot_P56761 [chloroplast] + 0.00342562 prot_P56779 [chloroplast] + 0.00150243 prot_P56781 [chloroplast] + 0.0025454 prot_P56782 [chloroplast] + 0.00239724 prot_P56790 [chloroplast] + 0.00163125 prot_P60129 [chloroplast] + 0.00139477 prot_P61839 [chloroplast] + 0.00161446 prot_P62095 [chloroplast] + 0.00152104 prot_P62100 [chloroplast] + 0.00138054 prot_P62109 [chloroplast] + 0.00172321 prot_P62113 [chloroplast] -> O2, oxygen [chloroplast] + 4 H+, proton [thylakoidLumen] + 2 Plastoquinol-9 [chloroplast]
   Genes: ATTanz_1_CG10360 and ATTanz_1_CG10540 and ATTanz_1_CG11450 and ATTanz_1_CG11570 and ATTanz_1_1G15490 and ATTanz_1_1G42390 and ATTanz_1_1G59910 and ATTanz_1_1G70640 and ATTanz_1_2G14190 and ATTanz_1_2G29960 and ATTanz_1_3G30260 and ATTanz_1_4G28350 and ATTanz_1_5G66040 and AtCg00070 and AtCg00080 and AtCg00220 and AtCg00270 and AtCg00300 and AtCg00550 and AtCg00560 and AtCg00570 and AtCg00580 and AtCg00690 and AtCg00700
   KEGG R09503; MetaNetX MNXR112923

2302. photosystem II, EC 1.10.3.9
   2 H2O, water [chloroplast] + 4 H+, proton [chloroplast] + 4 Photon [chloroplast] + 2 Plastoquinone-9 [chloroplast] + 0.00847227 prot_G00024 [chloroplast] + 0.00585607 prot_G00137 [chloroplast] + 0.00852701 prot_G00232 [chloroplast] + 0.0043989 prot_G00284 [chloroplast] + 0.00411388 prot_G00503 [chloroplast] + 0.00354605 prot_G00579 [chloroplast] + 0.00334461 prot_G00816 [chloroplast] + 0.00747528 prot_G01199 [chloroplast] + 0.0106338 prot_G01365 [chloroplast] + 0.0118793 prot_G01575 [chloroplast] + 0.0266649 prot_G01619 [chloroplast] + 0.0033811 prot_G01636 [chloroplast] + 0.0167511 prot_G01767 [chloroplast] + 0.0144323 prot_P56761 [chloroplast] + 0.00342562 prot_P56779 [chloroplast] + 0.00150243 prot_P56781 [chloroplast] + 0.0025454 prot_P56782 [chloroplast] + 0.00239724 prot_P56790 [chloroplast] + 0.00163125 prot_P60129 [chloroplast] + 0.00139477 prot_P61839 [chloroplast] + 0.00161446 prot_P62095 [chloroplast] + 0.00152104 prot_P62100 [chloroplast] + 0.00138054 prot_P62109 [chloroplast] + 0.00172321 prot_P62113 [chloroplast] -> O2, oxygen [chloroplast] + 4 H+, proton [thylakoidLumen] + 2 Plastoquinol-9 [chloroplast]
   Genes: ATTanz_1_CG10110 and ATTanz_1_CG10500 and ATTanz_1_CG11040 and ATTanz_1_CG11350 and ATTanz_1_1G15490 and ATTanz_1_1G42390 and ATTanz_1_1G59910 and ATTanz_1_1G70640 and ATTanz_1_2G14190 and ATTanz_1_2G29960 and ATTanz_1_3G30260 and ATTanz_1_4G14150 and ATTanz_1_5G66040 and AtCg00070 and AtCg00080 and AtCg00220 and AtCg00270 and AtCg00300 and AtCg00550 and AtCg00560 and AtCg00570 and AtCg00580 and AtCg00690 and AtCg00700
   KEGG R09503; MetaNetX MNXR112923

2303. photosystem II, EC 1.10.3.9
   2 H2O, water [chloroplast] + 4 H+, proton [chloroplast] + 4 Photon [chloroplast] + 2 Plastoquinone-9 [chloroplast] + 0.00847227 prot_G00024 [chloroplast] + 0.00585607 prot_G00137 [chloroplast] + 0.00852701 prot_G00232 [chloroplast] + 0.0043989 prot_G00284 [chloroplast] + 0.00411388 prot_G00503 [chloroplast] + 0.00354605 prot_G00579 [chloroplast] + 0.00334461 prot_G00816 [chloroplast] + 0.00747528 prot_G01199 [chloroplast] + 0.0106338 prot_G01365 [chloroplast] + 0.0118793 prot_G01575 [chloroplast] + 0.0170967 prot_G01601 [chloroplast] + 0.0266649 prot_G01619 [chloroplast] + 0.0033811 prot_G01765 [chloroplast] + 0.0144323 prot_P56761 [chloroplast] + 0.00342562 prot_P56779 [chloroplast] + 0.00150243 prot_P56781 [chloroplast] + 0.0025454 prot_P56782 [chloroplast] + 0.00239724 prot_P56790 [chloroplast] + 0.00163125 prot_P60129 [chloroplast] + 0.00139477 prot_P61839 [chloroplast] + 0.00161446 prot_P62095 [chloroplast] + 0.00152104 prot_P62100 [chloroplast] + 0.00138054 prot_P62109 [chloroplast] + 0.00172321 prot_P62113 [chloroplast] -> O2, oxygen [chloroplast] + 4 H+, proton [thylakoidLumen] + 2 Plastoquinol-9 [chloroplast]
   Genes: ATTanz_1_CG10110 and ATTanz_1_CG10500 and ATTanz_1_CG11030 and ATTanz_1_CG11360 and ATTanz_1_1G15490 and ATTanz_1_1G42390 and ATTanz_1_1G59910 and ATTanz_1_1G70640 and ATTanz_1_2G14190 and ATTanz_1_2G29960 and ATTanz_1_3G30260 and ATTanz_1_4G14150 and ATTanz_1_5G66040 and AtCg00070 and AtCg00080 and AtCg00220 and AtCg00270 and AtCg00300 and AtCg00550 and AtCg00560 and AtCg00570 and AtCg00580 and AtCg00690 and AtCg00700
   KEGG R09503; MetaNetX MNXR112923

2304. photosystem II, EC 1.10.3.9
   2 H2O, water [chloroplast] + 4 H+, proton [chloroplast] + 4 Photon [chloroplast] + 2 Plastoquinone-9 [chloroplast] + 0.00847227 prot_G00024 [chloroplast] + 0.00585607 prot_G00137 [chloroplast] + 0.00852701 prot_G00232 [chloroplast] + 0.0043989 prot_G00284 [chloroplast] + 0.00411388 prot_G00503 [chloroplast] + 0.00354605 prot_G00579 [chloroplast] + 0.00334461 prot_G00816 [chloroplast] + 0.00747528 prot_G01199 [chloroplast] + 0.0106338 prot_G01365 [chloroplast] + 0.0033811 prot_G01568 [chloroplast] + 0.0118793 prot_G01575 [chloroplast] + 0.0266649 prot_G01619 [chloroplast] + 0.0170967 prot_G01731 [chloroplast] + 0.0144323 prot_P56761 [chloroplast] + 0.00342562 prot_P56779 [chloroplast] + 0.00150243 prot_P56781 [chloroplast] + 0.0025454 prot_P56782 [chloroplast] + 0.00239724 prot_P56790 [chloroplast] + 0.00163125 prot_P60129 [chloroplast] + 0.00139477 prot_P61839 [chloroplast] + 0.00161446 prot_P62095 [chloroplast] + 0.00152104 prot_P62100 [chloroplast] + 0.00138054 prot_P62109 [chloroplast] + 0.00172321 prot_P62113 [chloroplast] -> O2, oxygen [chloroplast] + 4 H+, proton [thylakoidLumen] + 2 Plastoquinol-9 [chloroplast]
   Genes: ATTanz_1_CG10110 and ATTanz_1_CG10500 and ATTanz_1_CG10940 and ATTanz_1_CG11450 and ATTanz_1_1G15490 and ATTanz_1_1G42390 and ATTanz_1_1G59910 and ATTanz_1_1G70640 and ATTanz_1_2G14190 and ATTanz_1_2G29960 and ATTanz_1_3G30260 and ATTanz_1_4G14150 and ATTanz_1_5G66040 and AtCg00070 and AtCg00080 and AtCg00220 and AtCg00270 and AtCg00300 and AtCg00550 and AtCg00560 and AtCg00570 and AtCg00580 and AtCg00690 and AtCg00700
   KEGG R09503; MetaNetX MNXR112923

2305. photosystem II, EC 1.10.3.9
   2 H2O, water [chloroplast] + 4 H+, proton [chloroplast] + 4 Photon [chloroplast] + 2 Plastoquinone-9 [chloroplast] + 0.00847227 prot_G00024 [chloroplast] + 0.00585607 prot_G00137 [chloroplast] + 0.00852701 prot_G00232 [chloroplast] + 0.0043989 prot_G00284 [chloroplast] + 0.00411388 prot_G00503 [chloroplast] + 0.00354605 prot_G00579 [chloroplast] + 0.00334461 prot_G00816 [chloroplast] + 0.00747528 prot_G01199 [chloroplast] + 0.0106338 prot_G01365 [chloroplast] + 0.0118793 prot_G01575 [chloroplast] + 0.0266649 prot_G01619 [chloroplast] + 0.0170967 prot_G01639 [chloroplast] + 0.0033811 prot_G01722 [chloroplast] + 0.0144323 prot_P56761 [chloroplast] + 0.00342562 prot_P56779 [chloroplast] + 0.00150243 prot_P56781 [chloroplast] + 0.0025454 prot_P56782 [chloroplast] + 0.00239724 prot_P56790 [chloroplast] + 0.00163125 prot_P60129 [chloroplast] + 0.00139477 prot_P61839 [chloroplast] + 0.00161446 prot_P62095 [chloroplast] + 0.00152104 prot_P62100 [chloroplast] + 0.00138054 prot_P62109 [chloroplast] + 0.00172321 prot_P62113 [chloroplast] -> O2, oxygen [chloroplast] + 4 H+, proton [thylakoidLumen] + 2 Plastoquinol-9 [chloroplast]
   Genes: ATTanz_1_CG10110 and ATTanz_1_CG10500 and ATTanz_1_CG10930 and ATTanz_1_CG11460 and ATTanz_1_1G15490 and ATTanz_1_1G42390 and ATTanz_1_1G59910 and ATTanz_1_1G70640 and ATTanz_1_2G14190 and ATTanz_1_2G29960 and ATTanz_1_3G30260 and ATTanz_1_4G14150 and ATTanz_1_5G66040 and AtCg00070 and AtCg00080 and AtCg00220 and AtCg00270 and AtCg00300 and AtCg00550 and AtCg00560 and AtCg00570 and AtCg00580 and AtCg00690 and AtCg00700
   KEGG R09503; MetaNetX MNXR112923

2306. photosystem II, EC 1.10.3.9
   2 H2O, water [chloroplast] + 4 H+, proton [chloroplast] + 4 Photon [chloroplast] + 2 Plastoquinone-9 [chloroplast] + 0.00847227 prot_G00024 [chloroplast] + 0.00585607 prot_G00137 [chloroplast] + 0.00852701 prot_G00232 [chloroplast] + 0.0043989 prot_G00284 [chloroplast] + 0.00411388 prot_G00503 [chloroplast] + 0.00354605 prot_G00579 [chloroplast] + 0.00334461 prot_G00816 [chloroplast] + 0.00747528 prot_G01199 [chloroplast] + 0.0106338 prot_G01365 [chloroplast] + 0.0033811 prot_G01568 [chloroplast] + 0.0106965 prot_G01588 [chloroplast] + 0.0266649 prot_G01698 [chloroplast] + 0.0170967 prot_G01717 [chloroplast] + 0.0144323 prot_P56761 [chloroplast] + 0.00342562 prot_P56779 [chloroplast] + 0.00150243 prot_P56781 [chloroplast] + 0.0025454 prot_P56782 [chloroplast] + 0.00239724 prot_P56790 [chloroplast] + 0.00163125 prot_P60129 [chloroplast] + 0.00139477 prot_P61839 [chloroplast] + 0.00161446 prot_P62095 [chloroplast] + 0.00152104 prot_P62100 [chloroplast] + 0.00138054 prot_P62109 [chloroplast] + 0.00172321 prot_P62113 [chloroplast] -> O2, oxygen [chloroplast] + 4 H+, proton [thylakoidLumen] + 2 Plastoquinol-9 [chloroplast]
   Genes: ATTanz_1_CG10360 and ATTanz_1_CG10540 and ATTanz_1_CG10940 and ATTanz_1_CG11150 and ATTanz_1_1G15490 and ATTanz_1_1G42390 and ATTanz_1_1G59910 and ATTanz_1_1G70640 and ATTanz_1_2G14190 and ATTanz_1_2G29960 and ATTanz_1_3G30260 and ATTanz_1_4G14150 and ATTanz_1_5G66040 and AtCg00070 and AtCg00080 and AtCg00220 and AtCg00270 and AtCg00300 and AtCg00550 and AtCg00560 and AtCg00570 and AtCg00580 and AtCg00690 and AtCg00700
   KEGG R09503; MetaNetX MNXR112923

2307. photosystem II, EC 1.10.3.9
   2 H2O, water [chloroplast] + 4 H+, proton [chloroplast] + 4 Photon [chloroplast] + 2 Plastoquinone-9 [chloroplast] + 0.00847227 prot_G00024 [chloroplast] + 0.00585607 prot_G00137 [chloroplast] + 0.00852701 prot_G00232 [chloroplast] + 0.0043989 prot_G00284 [chloroplast] + 0.00411388 prot_G00503 [chloroplast] + 0.00354605 prot_G00579 [chloroplast] + 0.00334461 prot_G00816 [chloroplast] + 0.00747528 prot_G01199 [chloroplast] + 0.0106338 prot_G01365 [chloroplast] + 0.0106965 prot_G01588 [chloroplast] + 0.0170967 prot_G01639 [chloroplast] + 0.0266649 prot_G01698 [chloroplast] + 0.0033811 prot_G01740 [chloroplast] + 0.0144323 prot_P56761 [chloroplast] + 0.00342562 prot_P56779 [chloroplast] + 0.00150243 prot_P56781 [chloroplast] + 0.0025454 prot_P56782 [chloroplast] + 0.00239724 prot_P56790 [chloroplast] + 0.00163125 prot_P60129 [chloroplast] + 0.00139477 prot_P61839 [chloroplast] + 0.00161446 prot_P62095 [chloroplast] + 0.00152104 prot_P62100 [chloroplast] + 0.00138054 prot_P62109 [chloroplast] + 0.00172321 prot_P62113 [chloroplast] -> O2, oxygen [chloroplast] + 4 H+, proton [thylakoidLumen] + 2 Plastoquinol-9 [chloroplast]
   Genes: ATTanz_1_CG10360 and ATTanz_1_CG10540 and ATTanz_1_CG10930 and ATTanz_1_CG11160 and ATTanz_1_1G15490 and ATTanz_1_1G42390 and ATTanz_1_1G59910 and ATTanz_1_1G70640 and ATTanz_1_2G14190 and ATTanz_1_2G29960 and ATTanz_1_3G30260 and ATTanz_1_4G14150 and ATTanz_1_5G66040 and AtCg00070 and AtCg00080 and AtCg00220 and AtCg00270 and AtCg00300 and AtCg00550 and AtCg00560 and AtCg00570 and AtCg00580 and AtCg00690 and AtCg00700
   KEGG R09503; MetaNetX MNXR112923

2308. photosystem II, EC 1.10.3.9
   2 H2O, water [chloroplast] + 4 H+, proton [chloroplast] + 4 Photon [chloroplast] + 2 Plastoquinone-9 [chloroplast] + 0.00847227 prot_G00024 [chloroplast] + 0.00585607 prot_G00137 [chloroplast] + 0.00852701 prot_G00232 [chloroplast] + 0.0043989 prot_G00284 [chloroplast] + 0.00411388 prot_G00503 [chloroplast] + 0.00354605 prot_G00579 [chloroplast] + 0.00334461 prot_G00816 [chloroplast] + 0.00747528 prot_G01199 [chloroplast] + 0.0106338 prot_G01365 [chloroplast] + 0.0162694 prot_G01576 [chloroplast] + 0.0106965 prot_G01588 [chloroplast] + 0.0266649 prot_G01698 [chloroplast] + 0.0033811 prot_G01765 [chloroplast] + 0.0144323 prot_P56761 [chloroplast] + 0.00342562 prot_P56779 [chloroplast] + 0.00150243 prot_P56781 [chloroplast] + 0.0025454 prot_P56782 [chloroplast] + 0.00239724 prot_P56790 [chloroplast] + 0.00163125 prot_P60129 [chloroplast] + 0.00139477 prot_P61839 [chloroplast] + 0.00161446 prot_P62095 [chloroplast] + 0.00152104 prot_P62100 [chloroplast] + 0.00138054 prot_P62109 [chloroplast] + 0.00172321 prot_P62113 [chloroplast] -> O2, oxygen [chloroplast] + 4 H+, proton [thylakoidLumen] + 2 Plastoquinol-9 [chloroplast]
   Genes: ATTanz_1_CG10360 and ATTanz_1_CG10540 and ATTanz_1_CG10730 and ATTanz_1_CG11360 and ATTanz_1_1G15490 and ATTanz_1_1G42390 and ATTanz_1_1G59910 and ATTanz_1_1G70640 and ATTanz_1_2G14190 and ATTanz_1_2G29960 and ATTanz_1_3G30260 and ATTanz_1_4G14150 and ATTanz_1_5G66040 and AtCg00070 and AtCg00080 and AtCg00220 and AtCg00270 and AtCg00300 and AtCg00550 and AtCg00560 and AtCg00570 and AtCg00580 and AtCg00690 and AtCg00700
   KEGG R09503; MetaNetX MNXR112923

2309. photosystem II, EC 1.10.3.9
   2 H2O, water [chloroplast] + 4 H+, proton [chloroplast] + 4 Photon [chloroplast] + 2 Plastoquinone-9 [chloroplast] + 0.00847227 prot_G00024 [chloroplast] + 0.00585607 prot_G00137 [chloroplast] + 0.00852701 prot_G00232 [chloroplast] + 0.0043989 prot_G00284 [chloroplast] + 0.00411388 prot_G00503 [chloroplast] + 0.00354605 prot_G00579 [chloroplast] + 0.00334461 prot_G00816 [chloroplast] + 0.00747528 prot_G01199 [chloroplast] + 0.0106338 prot_G01365 [chloroplast] + 0.0118793 prot_G01589 [chloroplast] + 0.0266649 prot_G01619 [chloroplast] + 0.0033811 prot_G01636 [chloroplast] + 0.0170967 prot_G01717 [chloroplast] + 0.0144323 prot_P56761 [chloroplast] + 0.00342562 prot_P56779 [chloroplast] + 0.00150243 prot_P56781 [chloroplast] + 0.0025454 prot_P56782 [chloroplast] + 0.00239724 prot_P56790 [chloroplast] + 0.00163125 prot_P60129 [chloroplast] + 0.00139477 prot_P61839 [chloroplast] + 0.00161446 prot_P62095 [chloroplast] + 0.00152104 prot_P62100 [chloroplast] + 0.00138054 prot_P62109 [chloroplast] + 0.00172321 prot_P62113 [chloroplast] -> O2, oxygen [chloroplast] + 4 H+, proton [thylakoidLumen] + 2 Plastoquinol-9 [chloroplast]
   Genes: ATTanz_1_CG10300 and ATTanz_1_CG10500 and ATTanz_1_CG11040 and ATTanz_1_CG11150 and ATTanz_1_1G15490 and ATTanz_1_1G42390 and ATTanz_1_1G59910 and ATTanz_1_1G70640 and ATTanz_1_2G14190 and ATTanz_1_2G29960 and ATTanz_1_3G30260 and ATTanz_1_4G14150 and ATTanz_1_5G66040 and AtCg00070 and AtCg00080 and AtCg00220 and AtCg00270 and AtCg00300 and AtCg00550 and AtCg00560 and AtCg00570 and AtCg00580 and AtCg00690 and AtCg00700
   KEGG R09503; MetaNetX MNXR112923

2310. photosystem II, EC 1.10.3.9
   2 H2O, water [chloroplast] + 4 H+, proton [chloroplast] + 4 Photon [chloroplast] + 2 Plastoquinone-9 [chloroplast] + 0.00847227 prot_G00024 [chloroplast] + 0.00585607 prot_G00137 [chloroplast] + 0.00852701 prot_G00232 [chloroplast] + 0.0043989 prot_G00284 [chloroplast] + 0.00411388 prot_G00503 [chloroplast] + 0.00354605 prot_G00579 [chloroplast] + 0.00334461 prot_G00816 [chloroplast] + 0.00747528 prot_G01199 [chloroplast] + 0.0106338 prot_G01365 [chloroplast] + 0.0118793 prot_G01589 [chloroplast] + 0.0170967 prot_G01601 [chloroplast] + 0.0266649 prot_G01619 [chloroplast] + 0.0033811 prot_G01740 [chloroplast] + 0.0144323 prot_P56761 [chloroplast] + 0.00342562 prot_P56779 [chloroplast] + 0.00150243 prot_P56781 [chloroplast] + 0.0025454 prot_P56782 [chloroplast] + 0.00239724 prot_P56790 [chloroplast] + 0.00163125 prot_P60129 [chloroplast] + 0.00139477 prot_P61839 [chloroplast] + 0.00161446 prot_P62095 [chloroplast] + 0.00152104 prot_P62100 [chloroplast] + 0.00138054 prot_P62109 [chloroplast] + 0.00172321 prot_P62113 [chloroplast] -> O2, oxygen [chloroplast] + 4 H+, proton [thylakoidLumen] + 2 Plastoquinol-9 [chloroplast]
   Genes: ATTanz_1_CG10300 and ATTanz_1_CG10500 and ATTanz_1_CG11030 and ATTanz_1_CG11160 and ATTanz_1_1G15490 and ATTanz_1_1G42390 and ATTanz_1_1G59910 and ATTanz_1_1G70640 and ATTanz_1_2G14190 and ATTanz_1_2G29960 and ATTanz_1_3G30260 and ATTanz_1_4G14150 and ATTanz_1_5G66040 and AtCg00070 and AtCg00080 and AtCg00220 and AtCg00270 and AtCg00300 and AtCg00550 and AtCg00560 and AtCg00570 and AtCg00580 and AtCg00690 and AtCg00700
   KEGG R09503; MetaNetX MNXR112923

2311. photosystem II, EC 1.10.3.9
   2 H2O, water [chloroplast] + 4 H+, proton [chloroplast] + 4 Photon [chloroplast] + 2 Plastoquinone-9 [chloroplast] + 0.00847227 prot_G00024 [chloroplast] + 0.00585607 prot_G00137 [chloroplast] + 0.00852701 prot_G00232 [chloroplast] + 0.0043989 prot_G00284 [chloroplast] + 0.00411388 prot_G00503 [chloroplast] + 0.00354605 prot_G00579 [chloroplast] + 0.00334461 prot_G00816 [chloroplast] + 0.00747528 prot_G01199 [chloroplast] + 0.0106338 prot_G01365 [chloroplast] + 0.0033811 prot_G01568 [chloroplast] + 0.0118793 prot_G01589 [chloroplast] + 0.0266649 prot_G01619 [chloroplast] + 0.0170967 prot_G01673 [chloroplast] + 0.0144323 prot_P56761 [chloroplast] + 0.00342562 prot_P56779 [chloroplast] + 0.00150243 prot_P56781 [chloroplast] + 0.0025454 prot_P56782 [chloroplast] + 0.00239724 prot_P56790 [chloroplast] + 0.00163125 prot_P60129 [chloroplast] + 0.00139477 prot_P61839 [chloroplast] + 0.00161446 prot_P62095 [chloroplast] + 0.00152104 prot_P62100 [chloroplast] + 0.00138054 prot_P62109 [chloroplast] + 0.00172321 prot_P62113 [chloroplast] -> O2, oxygen [chloroplast] + 4 H+, proton [thylakoidLumen] + 2 Plastoquinol-9 [chloroplast]
   Genes: ATTanz_1_CG10300 and ATTanz_1_CG10500 and ATTanz_1_CG10940 and ATTanz_1_CG11250 and ATTanz_1_1G15490 and ATTanz_1_1G42390 and ATTanz_1_1G59910 and ATTanz_1_1G70640 and ATTanz_1_2G14190 and ATTanz_1_2G29960 and ATTanz_1_3G30260 and ATTanz_1_4G14150 and ATTanz_1_5G66040 and AtCg00070 and AtCg00080 and AtCg00220 and AtCg00270 and AtCg00300 and AtCg00550 and AtCg00560 and AtCg00570 and AtCg00580 and AtCg00690 and AtCg00700
   KEGG R09503; MetaNetX MNXR112923

2312. photosystem II, EC 1.10.3.9
   2 H2O, water [chloroplast] + 4 H+, proton [chloroplast] + 4 Photon [chloroplast] + 2 Plastoquinone-9 [chloroplast] + 0.00847227 prot_G00024 [chloroplast] + 0.00585607 prot_G00137 [chloroplast] + 0.00852701 prot_G00232 [chloroplast] + 0.0043989 prot_G00284 [chloroplast] + 0.00411388 prot_G00503 [chloroplast] + 0.00354605 prot_G00579 [chloroplast] + 0.00334461 prot_G00816 [chloroplast] + 0.00721216 prot_G01079 [chloroplast] + 0.0106338 prot_G01365 [chloroplast] + 0.0118793 prot_G01589 [chloroplast] + 0.0033811 prot_G01684 [chloroplast] + 0.0266649 prot_G01696 [chloroplast] + 0.0170967 prot_G01731 [chloroplast] + 0.0144323 prot_P56761 [chloroplast] + 0.00342562 prot_P56779 [chloroplast] + 0.00150243 prot_P56781 [chloroplast] + 0.0025454 prot_P56782 [chloroplast] + 0.00239724 prot_P56790 [chloroplast] + 0.00163125 prot_P60129 [chloroplast] + 0.00139477 prot_P61839 [chloroplast] + 0.00161446 prot_P62095 [chloroplast] + 0.00152104 prot_P62100 [chloroplast] + 0.00138054 prot_P62109 [chloroplast] + 0.00172321 prot_P62113 [chloroplast] -> O2, oxygen [chloroplast] + 4 H+, proton [thylakoidLumen] + 2 Plastoquinol-9 [chloroplast]
   Genes: ATTanz_1_CG10300 and ATTanz_1_CG10590 and ATTanz_1_CG11450 and ATTanz_1_CG11570 and ATTanz_1_1G15490 and ATTanz_1_1G42390 and ATTanz_1_1G59910 and ATTanz_1_1G70640 and ATTanz_1_2G14190 and ATTanz_1_2G29960 and ATTanz_1_3G30260 and ATTanz_1_4G28350 and ATTanz_1_5G66040 and AtCg00070 and AtCg00080 and AtCg00220 and AtCg00270 and AtCg00300 and AtCg00550 and AtCg00560 and AtCg00570 and AtCg00580 and AtCg00690 and AtCg00700
   KEGG R09503; MetaNetX MNXR112923

2313. photosystem II, EC 1.10.3.9
   2 H2O, water [chloroplast] + 4 H+, proton [chloroplast] + 4 Photon [chloroplast] + 2 Plastoquinone-9 [chloroplast] + 0.00847227 prot_G00024 [chloroplast] + 0.00585607 prot_G00137 [chloroplast] + 0.00852701 prot_G00232 [chloroplast] + 0.0043989 prot_G00284 [chloroplast] + 0.00411388 prot_G00503 [chloroplast] + 0.00354605 prot_G00579 [chloroplast] + 0.00334461 prot_G00816 [chloroplast] + 0.00747528 prot_G01199 [chloroplast] + 0.0106338 prot_G01365 [chloroplast] + 0.0118793 prot_G01589 [chloroplast] + 0.0266649 prot_G01619 [chloroplast] + 0.0170967 prot_G01639 [chloroplast] + 0.0033811 prot_G01664 [chloroplast] + 0.0144323 prot_P56761 [chloroplast] + 0.00342562 prot_P56779 [chloroplast] + 0.00150243 prot_P56781 [chloroplast] + 0.0025454 prot_P56782 [chloroplast] + 0.00239724 prot_P56790 [chloroplast] + 0.00163125 prot_P60129 [chloroplast] + 0.00139477 prot_P61839 [chloroplast] + 0.00161446 prot_P62095 [chloroplast] + 0.00152104 prot_P62100 [chloroplast] + 0.00138054 prot_P62109 [chloroplast] + 0.00172321 prot_P62113 [chloroplast] -> O2, oxygen [chloroplast] + 4 H+, proton [thylakoidLumen] + 2 Plastoquinol-9 [chloroplast]
   Genes: ATTanz_1_CG10300 and ATTanz_1_CG10500 and ATTanz_1_CG10930 and ATTanz_1_CG11260 and ATTanz_1_1G15490 and ATTanz_1_1G42390 and ATTanz_1_1G59910 and ATTanz_1_1G70640 and ATTanz_1_2G14190 and ATTanz_1_2G29960 and ATTanz_1_3G30260 and ATTanz_1_4G14150 and ATTanz_1_5G66040 and AtCg00070 and AtCg00080 and AtCg00220 and AtCg00270 and AtCg00300 and AtCg00550 and AtCg00560 and AtCg00570 and AtCg00580 and AtCg00690 and AtCg00700
   KEGG R09503; MetaNetX MNXR112923

2314. photosystem II, EC 1.10.3.9
   2 H2O, water [chloroplast] + 4 H+, proton [chloroplast] + 4 Photon [chloroplast] + 2 Plastoquinone-9 [chloroplast] + 0.00847227 prot_G00024 [chloroplast] + 0.00585607 prot_G00137 [chloroplast] + 0.00852701 prot_G00232 [chloroplast] + 0.0043989 prot_G00284 [chloroplast] + 0.00411388 prot_G00503 [chloroplast] + 0.00354605 prot_G00579 [chloroplast] + 0.00334461 prot_G00816 [chloroplast] + 0.00747528 prot_G01199 [chloroplast] + 0.0106338 prot_G01365 [chloroplast] + 0.0162694 prot_G01576 [chloroplast] + 0.0118793 prot_G01589 [chloroplast] + 0.0266649 prot_G01619 [chloroplast] + 0.0033811 prot_G01722 [chloroplast] + 0.0144323 prot_P56761 [chloroplast] + 0.00342562 prot_P56779 [chloroplast] + 0.00150243 prot_P56781 [chloroplast] + 0.0025454 prot_P56782 [chloroplast] + 0.00239724 prot_P56790 [chloroplast] + 0.00163125 prot_P60129 [chloroplast] + 0.00139477 prot_P61839 [chloroplast] + 0.00161446 prot_P62095 [chloroplast] + 0.00152104 prot_P62100 [chloroplast] + 0.00138054 prot_P62109 [chloroplast] + 0.00172321 prot_P62113 [chloroplast] -> O2, oxygen [chloroplast] + 4 H+, proton [thylakoidLumen] + 2 Plastoquinol-9 [chloroplast]
   Genes: ATTanz_1_CG10300 and ATTanz_1_CG10500 and ATTanz_1_CG10730 and ATTanz_1_CG11460 and ATTanz_1_1G15490 and ATTanz_1_1G42390 and ATTanz_1_1G59910 and ATTanz_1_1G70640 and ATTanz_1_2G14190 and ATTanz_1_2G29960 and ATTanz_1_3G30260 and ATTanz_1_4G14150 and ATTanz_1_5G66040 and AtCg00070 and AtCg00080 and AtCg00220 and AtCg00270 and AtCg00300 and AtCg00550 and AtCg00560 and AtCg00570 and AtCg00580 and AtCg00690 and AtCg00700
   KEGG R09503; MetaNetX MNXR112923

2315. photosystem II, EC 1.10.3.9
   2 H2O, water [chloroplast] + 4 H+, proton [chloroplast] + 4 Photon [chloroplast] + 2 Plastoquinone-9 [chloroplast] + 0.00847227 prot_G00024 [chloroplast] + 0.00585607 prot_G00137 [chloroplast] + 0.00852701 prot_G00232 [chloroplast] + 0.0043989 prot_G00284 [chloroplast] + 0.00411388 prot_G00503 [chloroplast] + 0.00354605 prot_G00579 [chloroplast] + 0.00334461 prot_G00816 [chloroplast] + 0.00747528 prot_G01199 [chloroplast] + 0.0106338 prot_G01365 [chloroplast] + 0.0162694 prot_G01576 [chloroplast] + 0.0266649 prot_G01619 [chloroplast] + 0.0033811 prot_G01684 [chloroplast] + 0.0118793 prot_G01706 [chloroplast] + 0.0144323 prot_P56761 [chloroplast] + 0.00342562 prot_P56779 [chloroplast] + 0.00150243 prot_P56781 [chloroplast] + 0.0025454 prot_P56782 [chloroplast] + 0.00239724 prot_P56790 [chloroplast] + 0.00163125 prot_P60129 [chloroplast] + 0.00139477 prot_P61839 [chloroplast] + 0.00161446 prot_P62095 [chloroplast] + 0.00152104 prot_P62100 [chloroplast] + 0.00138054 prot_P62109 [chloroplast] + 0.00172321 prot_P62113 [chloroplast] -> O2, oxygen [chloroplast] + 4 H+, proton [thylakoidLumen] + 2 Plastoquinol-9 [chloroplast]
   Genes: ATTanz_1_CG10190 and ATTanz_1_CG10500 and ATTanz_1_CG10730 and ATTanz_1_CG11570 and ATTanz_1_1G15490 and ATTanz_1_1G42390 and ATTanz_1_1G59910 and ATTanz_1_1G70640 and ATTanz_1_2G14190 and ATTanz_1_2G29960 and ATTanz_1_3G30260 and ATTanz_1_4G14150 and ATTanz_1_5G66040 and AtCg00070 and AtCg00080 and AtCg00220 and AtCg00270 and AtCg00300 and AtCg00550 and AtCg00560 and AtCg00570 and AtCg00580 and AtCg00690 and AtCg00700
   KEGG R09503; MetaNetX MNXR112923

2316. photosystem II, EC 1.10.3.9
   2 H2O, water [chloroplast] + 4 H+, proton [chloroplast] + 4 Photon [chloroplast] + 2 Plastoquinone-9 [chloroplast] + 0.00847227 prot_G00024 [chloroplast] + 0.00585607 prot_G00137 [chloroplast] + 0.00852701 prot_G00232 [chloroplast] + 0.0043989 prot_G00284 [chloroplast] + 0.00411388 prot_G00503 [chloroplast] + 0.00354605 prot_G00579 [chloroplast] + 0.00334461 prot_G00816 [chloroplast] + 0.00747528 prot_G01199 [chloroplast] + 0.0106338 prot_G01365 [chloroplast] + 0.0118793 prot_G01575 [chloroplast] + 0.0033811 prot_G01636 [chloroplast] + 0.0170967 prot_G01673 [chloroplast] + 0.0266649 prot_G01696 [chloroplast] + 0.0144323 prot_P56761 [chloroplast] + 0.00342562 prot_P56779 [chloroplast] + 0.00150243 prot_P56781 [chloroplast] + 0.0025454 prot_P56782 [chloroplast] + 0.00239724 prot_P56790 [chloroplast] + 0.00163125 prot_P60129 [chloroplast] + 0.00139477 prot_P61839 [chloroplast] + 0.00161446 prot_P62095 [chloroplast] + 0.00152104 prot_P62100 [chloroplast] + 0.00138054 prot_P62109 [chloroplast] + 0.00172321 prot_P62113 [chloroplast] -> O2, oxygen [chloroplast] + 4 H+, proton [thylakoidLumen] + 2 Plastoquinol-9 [chloroplast]
   Genes: ATTanz_1_CG10110 and ATTanz_1_CG10590 and ATTanz_1_CG11040 and ATTanz_1_CG11250 and ATTanz_1_1G15490 and ATTanz_1_1G42390 and ATTanz_1_1G59910 and ATTanz_1_1G70640 and ATTanz_1_2G14190 and ATTanz_1_2G29960 and ATTanz_1_3G30260 and ATTanz_1_4G14150 and ATTanz_1_5G66040 and AtCg00070 and AtCg00080 and AtCg00220 and AtCg00270 and AtCg00300 and AtCg00550 and AtCg00560 and AtCg00570 and AtCg00580 and AtCg00690 and AtCg00700
   KEGG R09503; MetaNetX MNXR112923

2317. photosystem II, EC 1.10.3.9
   2 H2O, water [chloroplast] + 4 H+, proton [chloroplast] + 4 Photon [chloroplast] + 2 Plastoquinone-9 [chloroplast] + 0.00847227 prot_G00024 [chloroplast] + 0.00585607 prot_G00137 [chloroplast] + 0.00852701 prot_G00232 [chloroplast] + 0.0043989 prot_G00284 [chloroplast] + 0.00411388 prot_G00503 [chloroplast] + 0.00354605 prot_G00579 [chloroplast] + 0.00334461 prot_G00816 [chloroplast] + 0.00747528 prot_G01199 [chloroplast] + 0.0106338 prot_G01365 [chloroplast] + 0.0118793 prot_G01575 [chloroplast] + 0.0170967 prot_G01601 [chloroplast] + 0.0033811 prot_G01664 [chloroplast] + 0.0266649 prot_G01696 [chloroplast] + 0.0144323 prot_P56761 [chloroplast] + 0.00342562 prot_P56779 [chloroplast] + 0.00150243 prot_P56781 [chloroplast] + 0.0025454 prot_P56782 [chloroplast] + 0.00239724 prot_P56790 [chloroplast] + 0.00163125 prot_P60129 [chloroplast] + 0.00139477 prot_P61839 [chloroplast] + 0.00161446 prot_P62095 [chloroplast] + 0.00152104 prot_P62100 [chloroplast] + 0.00138054 prot_P62109 [chloroplast] + 0.00172321 prot_P62113 [chloroplast] -> O2, oxygen [chloroplast] + 4 H+, proton [thylakoidLumen] + 2 Plastoquinol-9 [chloroplast]
   Genes: ATTanz_1_CG10110 and ATTanz_1_CG10590 and ATTanz_1_CG11030 and ATTanz_1_CG11260 and ATTanz_1_1G15490 and ATTanz_1_1G42390 and ATTanz_1_1G59910 and ATTanz_1_1G70640 and ATTanz_1_2G14190 and ATTanz_1_2G29960 and ATTanz_1_3G30260 and ATTanz_1_4G14150 and ATTanz_1_5G66040 and AtCg00070 and AtCg00080 and AtCg00220 and AtCg00270 and AtCg00300 and AtCg00550 and AtCg00560 and AtCg00570 and AtCg00580 and AtCg00690 and AtCg00700
   KEGG R09503; MetaNetX MNXR112923

Subsystem: Lightreactions